modelPP_BGL (edkerk/pcSecYeastSpecies): Reactions with no subsystem (part 111 of 122)
Organism: Komagataella phaffii GS115
18080 reactions and 849 genes.

- 3642 H2O + 1821 ATP + 1821 GTP + 29 L-Tyrosyl-tRNA(Tyr) + 42 L-Alanyl-tRNA(Ala) + 30 L-Arginyl-tRNA(Arg) + 55 L-Asparaginyl-tRNA(Asn) + 11 L-Cysteinyl-tRNA(Cys) + 28 L-Glutaminyl-tRNA(Gln) + 29 Glycyl-tRNA(Gly) + 21 L-Histidyl-tRNA(His) + 69 L-Isoleucyl-tRNA(Ile) + 116 L-Leucyl-tRNA(Leu) + 63 L-Lysine-tRNA (Lys) + 10 L-Methionyl-tRNA (Met) + 41 L-Phenylalanyl-tRNA(Phe) + 29 L-Prolyl-tRNA(Pro) + 100 L-Seryl-tRNA(Ser) + 36 L-Threonyl-tRNA(Thr) + 5 L-Tryptophanyl-tRNA(Trp) + 53 L-Valyl-tRNA(Val) + 77 L-Aspartyl-tRNA(Asp) + 66 L-Glutamyl-tRNA(Glu) → 3642 H+ + 3642 Phosphate + 1821 ADP + 1821 GDP + 29 tRNA(Tyr) + 42 tRNA(Ala) + 30 tRNA(Arg) + 55 tRNA(Asn) + 11 tRNA(Cys) + 28 tRNA(Gln) + 29 tRNA(Gly) + 21 tRNA(His) + 69 tRNA(Ile) + 116 tRNA(Leu) + 63 tRNA(Lys) + 10 tRNA(Met) + 41 tRNA(Phe) + 29 tRNA(Pro) + 100 tRNA(Ser) + 36 tRNA(Thr) + 5 tRNA(Trp) + 53 tRNA(Val) + 77 tRNA(Asp) + 66 tRNA (Glu) + PAS_chr2-2_0415_peptide in the cytoplasm. r_PAS_chr2-2_0415_peptide_translation, no gene assigned.
- 1554 H2O + 777 ATP + 777 GTP + 23 L-Tyrosyl-tRNA(Tyr) + 22 L-Alanyl-tRNA(Ala) + 11 L-Arginyl-tRNA(Arg) + 17 L-Asparaginyl-tRNA(Asn) + 5 L-Cysteinyl-tRNA(Cys) + 12 L-Glutaminyl-tRNA(Gln) + 7 Glycyl-tRNA(Gly) + 7 L-Histidyl-tRNA(His) + 38 L-Isoleucyl-tRNA(Ile) + 60 L-Leucyl-tRNA(Leu) + 12 L-Lysine-tRNA (Lys) + 11 L-Methionyl-tRNA (Met) + 39 L-Phenylalanyl-tRNA(Phe) + 13 L-Prolyl-tRNA(Pro) + 26 L-Seryl-tRNA(Ser) + 33 L-Threonyl-tRNA(Thr) + 7 L-Tryptophanyl-tRNA(Trp) + 25 L-Valyl-tRNA(Val) + 9 L-Aspartyl-tRNA(Asp) + 11 L-Glutamyl-tRNA(Glu) → 1554 H+ + 1554 Phosphate + 777 ADP + 777 GDP + 23 tRNA(Tyr) + 22 tRNA(Ala) + 11 tRNA(Arg) + 17 tRNA(Asn) + 5 tRNA(Cys) + 12 tRNA(Gln) + 7 tRNA(Gly) + 7 tRNA(His) + 38 tRNA(Ile) + 60 tRNA(Leu) + 12 tRNA(Lys) + 11 tRNA(Met) + 39 tRNA(Phe) + 13 tRNA(Pro) + 26 tRNA(Ser) + 33 tRNA(Thr) + 7 tRNA(Trp) + 25 tRNA(Val) + 9 tRNA(Asp) + 11 tRNA (Glu) + PAS_chr2-2_0427_peptide in the cytoplasm. r_PAS_chr2-2_0427_peptide_translation, no gene assigned.
- 1358 H2O + 679 ATP + 679 GTP + 4 L-Tyrosyl-tRNA(Tyr) + 30 L-Alanyl-tRNA(Ala) + 13 L-Arginyl-tRNA(Arg) + 23 L-Asparaginyl-tRNA(Asn) + 2 L-Cysteinyl-tRNA(Cys) + 17 L-Glutaminyl-tRNA(Gln) + 17 Glycyl-tRNA(Gly) + L-Histidyl-tRNA(His) + 19 L-Isoleucyl-tRNA(Ile) + 24 L-Leucyl-tRNA(Leu) + 20 L-Lysine-tRNA (Lys) + 10 L-Methionyl-tRNA (Met) + 15 L-Phenylalanyl-tRNA(Phe) + 18 L-Prolyl-tRNA(Pro) + 24 L-Seryl-tRNA(Ser) + 18 L-Threonyl-tRNA(Thr) + 25 L-Valyl-tRNA(Val) + 24 L-Aspartyl-tRNA(Asp) + 35 L-Glutamyl-tRNA(Glu) → 1358 H+ + 1358 Phosphate + 679 ADP + 679 GDP + 4 tRNA(Tyr) + 30 tRNA(Ala) + 13 tRNA(Arg) + 23 tRNA(Asn) + 2 tRNA(Cys) + 17 tRNA(Gln) + 17 tRNA(Gly) + tRNA(His) + 19 tRNA(Ile) + 24 tRNA(Leu) + 20 tRNA(Lys) + 10 tRNA(Met) + 15 tRNA(Phe) + 18 tRNA(Pro) + 24 tRNA(Ser) + 18 tRNA(Thr) + 25 tRNA(Val) + 24 tRNA(Asp) + 35 tRNA (Glu) + PAS_chr2-2_0445_peptide in the cytoplasm. r_PAS_chr2-2_0445_peptide_translation, no gene assigned.
- 958 H2O + 479 ATP + 479 GTP + 9 L-Tyrosyl-tRNA(Tyr) + 14 L-Alanyl-tRNA(Ala) + 18 L-Arginyl-tRNA(Arg) + 10 L-Asparaginyl-tRNA(Asn) + 10 L-Glutaminyl-tRNA(Gln) + 12 Glycyl-tRNA(Gly) + 7 L-Histidyl-tRNA(His) + 12 L-Isoleucyl-tRNA(Ile) + 23 L-Leucyl-tRNA(Leu) + 20 L-Lysine-tRNA (Lys) + 7 L-Methionyl-tRNA (Met) + 9 L-Phenylalanyl-tRNA(Phe) + 3 L-Prolyl-tRNA(Pro) + 20 L-Seryl-tRNA(Ser) + 16 L-Threonyl-tRNA(Thr) + L-Tryptophanyl-tRNA(Trp) + 13 L-Valyl-tRNA(Val) + 14 L-Aspartyl-tRNA(Asp) + 21 L-Glutamyl-tRNA(Glu) → 958 H+ + 958 Phosphate + 479 ADP + 479 GDP + 9 tRNA(Tyr) + 14 tRNA(Ala) + 18 tRNA(Arg) + 10 tRNA(Asn) + 10 tRNA(Gln) + 12 tRNA(Gly) + 7 tRNA(His) + 12 tRNA(Ile) + 23 tRNA(Leu) + 20 tRNA(Lys) + 7 tRNA(Met) + 9 tRNA(Phe) + 3 tRNA(Pro) + 20 tRNA(Ser) + 16 tRNA(Thr) + tRNA(Trp) + 13 tRNA(Val) + 14 tRNA(Asp) + 21 tRNA (Glu) + PAS_chr2-2_0453_peptide in the cytoplasm. r_PAS_chr2-2_0453_peptide_translation, no gene assigned.
- 2482 H2O + 1241 ATP + 1241 GTP + 24 L-Tyrosyl-tRNA(Tyr) + 28 L-Alanyl-tRNA(Ala) + 41 L-Arginyl-tRNA(Arg) + 32 L-Asparaginyl-tRNA(Asn) + 3 L-Cysteinyl-tRNA(Cys) + 24 L-Glutaminyl-tRNA(Gln) + 26 Glycyl-tRNA(Gly) + 15 L-Histidyl-tRNA(His) + 43 L-Isoleucyl-tRNA(Ile) + 72 L-Leucyl-tRNA(Leu) + 25 L-Lysine-tRNA (Lys) + 13 L-Methionyl-tRNA (Met) + 22 L-Phenylalanyl-tRNA(Phe) + 31 L-Prolyl-tRNA(Pro) + 49 L-Seryl-tRNA(Ser) + 38 L-Threonyl-tRNA(Thr) + 3 L-Tryptophanyl-tRNA(Trp) + 47 L-Valyl-tRNA(Val) + 36 L-Aspartyl-tRNA(Asp) + 48 L-Glutamyl-tRNA(Glu) → 2482 H+ + 2482 Phosphate + 1241 ADP + 1241 GDP + 24 tRNA(Tyr) + 28 tRNA(Ala) + 41 tRNA(Arg) + 32 tRNA(Asn) + 3 tRNA(Cys) + 24 tRNA(Gln) + 26 tRNA(Gly) + 15 tRNA(His) + 43 tRNA(Ile) + 72 tRNA(Leu) + 25 tRNA(Lys) + 13 tRNA(Met) + 22 tRNA(Phe) + 31 tRNA(Pro) + 49 tRNA(Ser) + 38 tRNA(Thr) + 3 tRNA(Trp) + 47 tRNA(Val) + 36 tRNA(Asp) + 48 tRNA (Glu) + PAS_chr2-2_0475_peptide in the cytoplasm. r_PAS_chr2-2_0475_peptide_translation, no gene assigned.
- 654 H2O + 327 ATP + 327 GTP + 5 L-Tyrosyl-tRNA(Tyr) + 11 L-Alanyl-tRNA(Ala) + 3 L-Arginyl-tRNA(Arg) + 8 L-Asparaginyl-tRNA(Asn) + 3 L-Cysteinyl-tRNA(Cys) + 12 L-Glutaminyl-tRNA(Gln) + 8 Glycyl-tRNA(Gly) + 2 L-Histidyl-tRNA(His) + 13 L-Isoleucyl-tRNA(Ile) + 20 L-Leucyl-tRNA(Leu) + 8 L-Lysine-tRNA (Lys) + 3 L-Methionyl-tRNA (Met) + 10 L-Phenylalanyl-tRNA(Phe) + 4 L-Prolyl-tRNA(Pro) + 7 L-Seryl-tRNA(Ser) + 9 L-Threonyl-tRNA(Thr) + 2 L-Tryptophanyl-tRNA(Trp) + 15 L-Valyl-tRNA(Val) + 10 L-Aspartyl-tRNA(Asp) + 10 L-Glutamyl-tRNA(Glu) → 654 H+ + 654 Phosphate + 327 ADP + 327 GDP + 5 tRNA(Tyr) + 11 tRNA(Ala) + 3 tRNA(Arg) + 8 tRNA(Asn) + 3 tRNA(Cys) + 12 tRNA(Gln) + 8 tRNA(Gly) + 2 tRNA(His) + 13 tRNA(Ile) + 20 tRNA(Leu) + 8 tRNA(Lys) + 3 tRNA(Met) + 10 tRNA(Phe) + 4 tRNA(Pro) + 7 tRNA(Ser) + 9 tRNA(Thr) + 2 tRNA(Trp) + 15 tRNA(Val) + 10 tRNA(Asp) + 10 tRNA (Glu) + PAS_chr3_0122_peptide in the cytoplasm. r_PAS_chr3_0122_peptide_translation, no gene assigned.
- 822 H2O + 411 ATP + 411 GTP + 5 L-Tyrosyl-tRNA(Tyr) + 12 L-Alanyl-tRNA(Ala) + 11 L-Arginyl-tRNA(Arg) + 12 L-Asparaginyl-tRNA(Asn) + 4 L-Cysteinyl-tRNA(Cys) + 12 L-Glutaminyl-tRNA(Gln) + 15 Glycyl-tRNA(Gly) + 2 L-Histidyl-tRNA(His) + 11 L-Isoleucyl-tRNA(Ile) + 17 L-Leucyl-tRNA(Leu) + 13 L-Lysine-tRNA (Lys) + 5 L-Methionyl-tRNA (Met) + 10 L-Phenylalanyl-tRNA(Phe) + 3 L-Prolyl-tRNA(Pro) + 17 L-Seryl-tRNA(Ser) + 14 L-Threonyl-tRNA(Thr) + 2 L-Tryptophanyl-tRNA(Trp) + 13 L-Valyl-tRNA(Val) + 14 L-Aspartyl-tRNA(Asp) + 13 L-Glutamyl-tRNA(Glu) → 822 H+ + 822 Phosphate + 411 ADP + 411 GDP + 5 tRNA(Tyr) + 12 tRNA(Ala) + 11 tRNA(Arg) + 12 tRNA(Asn) + 4 tRNA(Cys) + 12 tRNA(Gln) + 15 tRNA(Gly) + 2 tRNA(His) + 11 tRNA(Ile) + 17 tRNA(Leu) + 13 tRNA(Lys) + 5 tRNA(Met) + 10 tRNA(Phe) + 3 tRNA(Pro) + 17 tRNA(Ser) + 14 tRNA(Thr) + 2 tRNA(Trp) + 13 tRNA(Val) + 14 tRNA(Asp) + 13 tRNA (Glu) + PAS_chr3_0143_peptide in the cytoplasm. r_PAS_chr3_0143_peptide_translation, no gene assigned.
- 1258 H2O + 629 ATP + 629 GTP + 6 L-Tyrosyl-tRNA(Tyr) + 22 L-Alanyl-tRNA(Ala) + 12 L-Arginyl-tRNA(Arg) + 18 L-Asparaginyl-tRNA(Asn) + 12 L-Glutaminyl-tRNA(Gln) + 24 Glycyl-tRNA(Gly) + 3 L-Histidyl-tRNA(His) + 18 L-Isoleucyl-tRNA(Ile) + 41 L-Leucyl-tRNA(Leu) + 21 L-Lysine-tRNA (Lys) + 6 L-Methionyl-tRNA (Met) + 20 L-Phenylalanyl-tRNA(Phe) + 13 L-Prolyl-tRNA(Pro) + 27 L-Seryl-tRNA(Ser) + 19 L-Threonyl-tRNA(Thr) + 14 L-Valyl-tRNA(Val) + 15 L-Aspartyl-tRNA(Asp) + 23 L-Glutamyl-tRNA(Glu) → 1258 H+ + 1258 Phosphate + 629 ADP + 629 GDP + 6 tRNA(Tyr) + 22 tRNA(Ala) + 12 tRNA(Arg) + 18 tRNA(Asn) + 12 tRNA(Gln) + 24 tRNA(Gly) + 3 tRNA(His) + 18 tRNA(Ile) + 41 tRNA(Leu) + 21 tRNA(Lys) + 6 tRNA(Met) + 20 tRNA(Phe) + 13 tRNA(Pro) + 27 tRNA(Ser) + 19 tRNA(Thr) + 14 tRNA(Val) + 15 tRNA(Asp) + 23 tRNA (Glu) + PAS_chr3_0197_peptide in the cytoplasm. r_PAS_chr3_0197_peptide_translation, no gene assigned.
- 1342 H2O + 671 ATP + 671 GTP + 18 L-Tyrosyl-tRNA(Tyr) + 18 L-Alanyl-tRNA(Ala) + 12 L-Arginyl-tRNA(Arg) + 27 L-Asparaginyl-tRNA(Asn) + L-Cysteinyl-tRNA(Cys) + 14 L-Glutaminyl-tRNA(Gln) + 16 Glycyl-tRNA(Gly) + 6 L-Histidyl-tRNA(His) + 25 L-Isoleucyl-tRNA(Ile) + 44 L-Leucyl-tRNA(Leu) + 23 L-Lysine-tRNA (Lys) + 4 L-Methionyl-tRNA (Met) + 14 L-Phenylalanyl-tRNA(Phe) + 8 L-Prolyl-tRNA(Pro) + 31 L-Seryl-tRNA(Ser) + 16 L-Threonyl-tRNA(Thr) + 13 L-Valyl-tRNA(Val) + 25 L-Aspartyl-tRNA(Asp) + 20 L-Glutamyl-tRNA(Glu) → 1342 H+ + 1342 Phosphate + 671 ADP + 671 GDP + 18 tRNA(Tyr) + 18 tRNA(Ala) + 12 tRNA(Arg) + 27 tRNA(Asn) + tRNA(Cys) + 14 tRNA(Gln) + 16 tRNA(Gly) + 6 tRNA(His) + 25 tRNA(Ile) + 44 tRNA(Leu) + 23 tRNA(Lys) + 4 tRNA(Met) + 14 tRNA(Phe) + 8 tRNA(Pro) + 31 tRNA(Ser) + 16 tRNA(Thr) + 13 tRNA(Val) + 25 tRNA(Asp) + 20 tRNA (Glu) + PAS_chr3_0280_peptide in the cytoplasm. r_PAS_chr3_0280_peptide_translation, no gene assigned.
- 826 H2O + 413 ATP + 413 GTP + 8 L-Tyrosyl-tRNA(Tyr) + 12 L-Alanyl-tRNA(Ala) + 6 L-Arginyl-tRNA(Arg) + 15 L-Asparaginyl-tRNA(Asn) + 6 L-Cysteinyl-tRNA(Cys) + 13 L-Glutaminyl-tRNA(Gln) + 7 Glycyl-tRNA(Gly) + 5 L-Histidyl-tRNA(His) + 12 L-Isoleucyl-tRNA(Ile) + 22 L-Leucyl-tRNA(Leu) + 12 L-Lysine-tRNA (Lys) + 4 L-Methionyl-tRNA (Met) + 10 L-Phenylalanyl-tRNA(Phe) + 14 L-Prolyl-tRNA(Pro) + 14 L-Seryl-tRNA(Ser) + 12 L-Threonyl-tRNA(Thr) + 2 L-Tryptophanyl-tRNA(Trp) + 7 L-Valyl-tRNA(Val) + 10 L-Aspartyl-tRNA(Asp) + 15 L-Glutamyl-tRNA(Glu) → 826 H+ + 826 Phosphate + 413 ADP + 413 GDP + 8 tRNA(Tyr) + 12 tRNA(Ala) + 6 tRNA(Arg) + 15 tRNA(Asn) + 6 tRNA(Cys) + 13 tRNA(Gln) + 7 tRNA(Gly) + 5 tRNA(His) + 12 tRNA(Ile) + 22 tRNA(Leu) + 12 tRNA(Lys) + 4 tRNA(Met) + 10 tRNA(Phe) + 14 tRNA(Pro) + 14 tRNA(Ser) + 12 tRNA(Thr) + 2 tRNA(Trp) + 7 tRNA(Val) + 10 tRNA(Asp) + 15 tRNA (Glu) + PAS_chr3_0338_peptide in the cytoplasm. r_PAS_chr3_0338_peptide_translation, no gene assigned.
- 1478 H2O + 739 ATP + 739 GTP + 18 L-Tyrosyl-tRNA(Tyr) + 10 L-Alanyl-tRNA(Ala) + 14 L-Arginyl-tRNA(Arg) + 31 L-Asparaginyl-tRNA(Asn) + 4 L-Cysteinyl-tRNA(Cys) + 17 L-Glutaminyl-tRNA(Gln) + 12 Glycyl-tRNA(Gly) + 6 L-Histidyl-tRNA(His) + 37 L-Isoleucyl-tRNA(Ile) + 42 L-Leucyl-tRNA(Leu) + 22 L-Lysine-tRNA (Lys) + 5 L-Methionyl-tRNA (Met) + 20 L-Phenylalanyl-tRNA(Phe) + 18 L-Prolyl-tRNA(Pro) + 24 L-Seryl-tRNA(Ser) + 23 L-Threonyl-tRNA(Thr) + 2 L-Tryptophanyl-tRNA(Trp) + 20 L-Valyl-tRNA(Val) + 24 L-Aspartyl-tRNA(Asp) + 20 L-Glutamyl-tRNA(Glu) → 1478 H+ + 1478 Phosphate + 739 ADP + 739 GDP + 18 tRNA(Tyr) + 10 tRNA(Ala) + 14 tRNA(Arg) + 31 tRNA(Asn) + 4 tRNA(Cys) + 17 tRNA(Gln) + 12 tRNA(Gly) + 6 tRNA(His) + 37 tRNA(Ile) + 42 tRNA(Leu) + 22 tRNA(Lys) + 5 tRNA(Met) + 20 tRNA(Phe) + 18 tRNA(Pro) + 24 tRNA(Ser) + 23 tRNA(Thr) + 2 tRNA(Trp) + 20 tRNA(Val) + 24 tRNA(Asp) + 20 tRNA (Glu) + PAS_chr3_0343_peptide in the cytoplasm. r_PAS_chr3_0343_peptide_translation, no gene assigned.
- 2642 H2O + 1321 ATP + 1321 GTP + 31 L-Tyrosyl-tRNA(Tyr) + 31 L-Alanyl-tRNA(Ala) + 29 L-Arginyl-tRNA(Arg) + 34 L-Asparaginyl-tRNA(Asn) + 6 L-Cysteinyl-tRNA(Cys) + 32 L-Glutaminyl-tRNA(Gln) + 33 Glycyl-tRNA(Gly) + 17 L-Histidyl-tRNA(His) + 45 L-Isoleucyl-tRNA(Ile) + 72 L-Leucyl-tRNA(Leu) + 45 L-Lysine-tRNA (Lys) + 9 L-Methionyl-tRNA (Met) + 44 L-Phenylalanyl-tRNA(Phe) + 39 L-Prolyl-tRNA(Pro) + 50 L-Seryl-tRNA(Ser) + 25 L-Threonyl-tRNA(Thr) + 6 L-Tryptophanyl-tRNA(Trp) + 30 L-Valyl-tRNA(Val) + 42 L-Aspartyl-tRNA(Asp) + 40 L-Glutamyl-tRNA(Glu) → 2642 H+ + 2642 Phosphate + 1321 ADP + 1321 GDP + 31 tRNA(Tyr) + 31 tRNA(Ala) + 29 tRNA(Arg) + 34 tRNA(Asn) + 6 tRNA(Cys) + 32 tRNA(Gln) + 33 tRNA(Gly) + 17 tRNA(His) + 45 tRNA(Ile) + 72 tRNA(Leu) + 45 tRNA(Lys) + 9 tRNA(Met) + 44 tRNA(Phe) + 39 tRNA(Pro) + 50 tRNA(Ser) + 25 tRNA(Thr) + 6 tRNA(Trp) + 30 tRNA(Val) + 42 tRNA(Asp) + 40 tRNA (Glu) + PAS_chr3_0370_peptide in the cytoplasm. r_PAS_chr3_0370_peptide_translation, no gene assigned.
- 1974 H2O + 987 ATP + 987 GTP + 18 L-Tyrosyl-tRNA(Tyr) + 11 L-Alanyl-tRNA(Ala) + 19 L-Arginyl-tRNA(Arg) + 29 L-Asparaginyl-tRNA(Asn) + L-Cysteinyl-tRNA(Cys) + 16 L-Glutaminyl-tRNA(Gln) + 15 Glycyl-tRNA(Gly) + 8 L-Histidyl-tRNA(His) + 48 L-Isoleucyl-tRNA(Ile) + 67 L-Leucyl-tRNA(Leu) + 24 L-Lysine-tRNA (Lys) + 11 L-Methionyl-tRNA (Met) + 23 L-Phenylalanyl-tRNA(Phe) + 26 L-Prolyl-tRNA(Pro) + 46 L-Seryl-tRNA(Ser) + 24 L-Threonyl-tRNA(Thr) + 3 L-Tryptophanyl-tRNA(Trp) + 31 L-Valyl-tRNA(Val) + 32 L-Aspartyl-tRNA(Asp) + 41 L-Glutamyl-tRNA(Glu) → 1974 H+ + 1974 Phosphate + 987 ADP + 987 GDP + 18 tRNA(Tyr) + 11 tRNA(Ala) + 19 tRNA(Arg) + 29 tRNA(Asn) + tRNA(Cys) + 16 tRNA(Gln) + 15 tRNA(Gly) + 8 tRNA(His) + 48 tRNA(Ile) + 67 tRNA(Leu) + 24 tRNA(Lys) + 11 tRNA(Met) + 23 tRNA(Phe) + 26 tRNA(Pro) + 46 tRNA(Ser) + 24 tRNA(Thr) + 3 tRNA(Trp) + 31 tRNA(Val) + 32 tRNA(Asp) + 41 tRNA (Glu) + PAS_chr3_0475_peptide in the cytoplasm. r_PAS_chr3_0475_peptide_translation, no gene assigned.
- 1882 H2O + 941 ATP + 941 GTP + 31 L-Tyrosyl-tRNA(Tyr) + 15 L-Alanyl-tRNA(Ala) + 21 L-Arginyl-tRNA(Arg) + 31 L-Asparaginyl-tRNA(Asn) + 4 L-Cysteinyl-tRNA(Cys) + 20 L-Glutaminyl-tRNA(Gln) + 33 Glycyl-tRNA(Gly) + 14 L-Histidyl-tRNA(His) + 30 L-Isoleucyl-tRNA(Ile) + 43 L-Leucyl-tRNA(Leu) + 21 L-Lysine-tRNA (Lys) + 12 L-Methionyl-tRNA (Met) + 25 L-Phenylalanyl-tRNA(Phe) + 18 L-Prolyl-tRNA(Pro) + 26 L-Seryl-tRNA(Ser) + 28 L-Threonyl-tRNA(Thr) + 15 L-Tryptophanyl-tRNA(Trp) + 23 L-Valyl-tRNA(Val) + 32 L-Aspartyl-tRNA(Asp) + 28 L-Glutamyl-tRNA(Glu) → 1882 H+ + 1882 Phosphate + 941 ADP + 941 GDP + 31 tRNA(Tyr) + 15 tRNA(Ala) + 21 tRNA(Arg) + 31 tRNA(Asn) + 4 tRNA(Cys) + 20 tRNA(Gln) + 33 tRNA(Gly) + 14 tRNA(His) + 30 tRNA(Ile) + 43 tRNA(Leu) + 21 tRNA(Lys) + 12 tRNA(Met) + 25 tRNA(Phe) + 18 tRNA(Pro) + 26 tRNA(Ser) + 28 tRNA(Thr) + 15 tRNA(Trp) + 23 tRNA(Val) + 32 tRNA(Asp) + 28 tRNA (Glu) + PAS_chr3_0483_peptide in the cytoplasm. r_PAS_chr3_0483_peptide_translation, no gene assigned.
- 610 H2O + 305 ATP + 305 GTP + 5 L-Alanyl-tRNA(Ala) + 3 L-Arginyl-tRNA(Arg) + 11 L-Asparaginyl-tRNA(Asn) + 6 L-Glutaminyl-tRNA(Gln) + 11 Glycyl-tRNA(Gly) + 4 L-Histidyl-tRNA(His) + 10 L-Isoleucyl-tRNA(Ile) + 9 L-Leucyl-tRNA(Leu) + 22 L-Lysine-tRNA (Lys) + 3 L-Methionyl-tRNA (Met) + 10 L-Phenylalanyl-tRNA(Phe) + 9 L-Prolyl-tRNA(Pro) + 14 L-Seryl-tRNA(Ser) + 13 L-Threonyl-tRNA(Thr) + 9 L-Valyl-tRNA(Val) + 7 L-Aspartyl-tRNA(Asp) + 6 L-Glutamyl-tRNA(Glu) → 610 H+ + 610 Phosphate + 305 ADP + 305 GDP + 5 tRNA(Ala) + 3 tRNA(Arg) + 11 tRNA(Asn) + 6 tRNA(Gln) + 11 tRNA(Gly) + 4 tRNA(His) + 10 tRNA(Ile) + 9 tRNA(Leu) + 22 tRNA(Lys) + 3 tRNA(Met) + 10 tRNA(Phe) + 9 tRNA(Pro) + 14 tRNA(Ser) + 13 tRNA(Thr) + 9 tRNA(Val) + 7 tRNA(Asp) + 6 tRNA (Glu) + PAS_chr3_0509_peptide in the cytoplasm. r_PAS_chr3_0509_peptide_translation, no gene assigned.
- 1854 H2O + 927 ATP + 927 GTP + 21 L-Tyrosyl-tRNA(Tyr) + 30 L-Alanyl-tRNA(Ala) + 26 L-Arginyl-tRNA(Arg) + 21 L-Asparaginyl-tRNA(Asn) + 17 L-Glutaminyl-tRNA(Gln) + 26 Glycyl-tRNA(Gly) + 18 L-Histidyl-tRNA(His) + 18 L-Isoleucyl-tRNA(Ile) + 36 L-Leucyl-tRNA(Leu) + 28 L-Lysine-tRNA (Lys) + 18 L-Methionyl-tRNA (Met) + 23 L-Phenylalanyl-tRNA(Phe) + 25 L-Prolyl-tRNA(Pro) + 27 L-Seryl-tRNA(Ser) + 15 L-Threonyl-tRNA(Thr) + 13 L-Tryptophanyl-tRNA(Trp) + 33 L-Valyl-tRNA(Val) + 38 L-Aspartyl-tRNA(Asp) + 30 L-Glutamyl-tRNA(Glu) → 1854 H+ + 1854 Phosphate + 927 ADP + 927 GDP + 21 tRNA(Tyr) + 30 tRNA(Ala) + 26 tRNA(Arg) + 21 tRNA(Asn) + 17 tRNA(Gln) + 26 tRNA(Gly) + 18 tRNA(His) + 18 tRNA(Ile) + 36 tRNA(Leu) + 28 tRNA(Lys) + 18 tRNA(Met) + 23 tRNA(Phe) + 25 tRNA(Pro) + 27 tRNA(Ser) + 15 tRNA(Thr) + 13 tRNA(Trp) + 33 tRNA(Val) + 38 tRNA(Asp) + 30 tRNA (Glu) + PAS_chr3_0515_peptide in the cytoplasm. r_PAS_chr3_0515_peptide_translation, no gene assigned.
- 1086 H2O + 543 ATP + 543 GTP + 9 L-Tyrosyl-tRNA(Tyr) + 13 L-Alanyl-tRNA(Ala) + 16 L-Arginyl-tRNA(Arg) + 7 L-Asparaginyl-tRNA(Asn) + 4 L-Cysteinyl-tRNA(Cys) + 20 L-Glutaminyl-tRNA(Gln) + 13 Glycyl-tRNA(Gly) + 4 L-Histidyl-tRNA(His) + 17 L-Isoleucyl-tRNA(Ile) + 21 L-Leucyl-tRNA(Leu) + 23 L-Lysine-tRNA (Lys) + 8 L-Methionyl-tRNA (Met) + 7 L-Phenylalanyl-tRNA(Phe) + 29 L-Prolyl-tRNA(Pro) + 10 L-Seryl-tRNA(Ser) + 11 L-Threonyl-tRNA(Thr) + 17 L-Valyl-tRNA(Val) + 14 L-Aspartyl-tRNA(Asp) + 28 L-Glutamyl-tRNA(Glu) → 1086 H+ + 1086 Phosphate + 543 ADP + 543 GDP + 9 tRNA(Tyr) + 13 tRNA(Ala) + 16 tRNA(Arg) + 7 tRNA(Asn) + 4 tRNA(Cys) + 20 tRNA(Gln) + 13 tRNA(Gly) + 4 tRNA(His) + 17 tRNA(Ile) + 21 tRNA(Leu) + 23 tRNA(Lys) + 8 tRNA(Met) + 7 tRNA(Phe) + 29 tRNA(Pro) + 10 tRNA(Ser) + 11 tRNA(Thr) + 17 tRNA(Val) + 14 tRNA(Asp) + 28 tRNA (Glu) + PAS_chr3_0534_peptide in the cytoplasm. r_PAS_chr3_0534_peptide_translation, no gene assigned.
- 4450 H2O + 2225 ATP + 2225 GTP + 37 L-Tyrosyl-tRNA(Tyr) + 69 L-Alanyl-tRNA(Ala) + 56 L-Arginyl-tRNA(Arg) + 50 L-Asparaginyl-tRNA(Asn) + 21 L-Cysteinyl-tRNA(Cys) + 36 L-Glutaminyl-tRNA(Gln) + 47 Glycyl-tRNA(Gly) + 27 L-Histidyl-tRNA(His) + 93 L-Isoleucyl-tRNA(Ile) + 144 L-Leucyl-tRNA(Leu) + 38 L-Lysine-tRNA (Lys) + 18 L-Methionyl-tRNA (Met) + 77 L-Phenylalanyl-tRNA(Phe) + 70 L-Prolyl-tRNA(Pro) + 70 L-Seryl-tRNA(Ser) + 56 L-Threonyl-tRNA(Thr) + 11 L-Tryptophanyl-tRNA(Trp) + 73 L-Valyl-tRNA(Val) + 53 L-Aspartyl-tRNA(Asp) + 66 L-Glutamyl-tRNA(Glu) → 4450 H+ + 4450 Phosphate + 2225 ADP + 2225 GDP + 37 tRNA(Tyr) + 69 tRNA(Ala) + 56 tRNA(Arg) + 50 tRNA(Asn) + 21 tRNA(Cys) + 36 tRNA(Gln) + 47 tRNA(Gly) + 27 tRNA(His) + 93 tRNA(Ile) + 144 tRNA(Leu) + 38 tRNA(Lys) + 18 tRNA(Met) + 77 tRNA(Phe) + 70 tRNA(Pro) + 70 tRNA(Ser) + 56 tRNA(Thr) + 11 tRNA(Trp) + 73 tRNA(Val) + 53 tRNA(Asp) + 66 tRNA (Glu) + PAS_chr3_0538_peptide in the cytoplasm. r_PAS_chr3_0538_peptide_translation, no gene assigned.
- 3846 H2O + 1923 ATP + 1923 GTP + 41 L-Tyrosyl-tRNA(Tyr) + 71 L-Alanyl-tRNA(Ala) + 46 L-Arginyl-tRNA(Arg) + 60 L-Asparaginyl-tRNA(Asn) + 11 L-Cysteinyl-tRNA(Cys) + 60 L-Glutaminyl-tRNA(Gln) + 65 Glycyl-tRNA(Gly) + 15 L-Histidyl-tRNA(His) + 50 L-Isoleucyl-tRNA(Ile) + 104 L-Leucyl-tRNA(Leu) + 34 L-Lysine-tRNA (Lys) + 14 L-Methionyl-tRNA (Met) + 38 L-Phenylalanyl-tRNA(Phe) + 73 L-Prolyl-tRNA(Pro) + 70 L-Seryl-tRNA(Ser) + 45 L-Threonyl-tRNA(Thr) + 3 L-Tryptophanyl-tRNA(Trp) + 59 L-Valyl-tRNA(Val) + 49 L-Aspartyl-tRNA(Asp) + 53 L-Glutamyl-tRNA(Glu) → 3846 H+ + 3846 Phosphate + 1923 ADP + 1923 GDP + 41 tRNA(Tyr) + 71 tRNA(Ala) + 46 tRNA(Arg) + 60 tRNA(Asn) + 11 tRNA(Cys) + 60 tRNA(Gln) + 65 tRNA(Gly) + 15 tRNA(His) + 50 tRNA(Ile) + 104 tRNA(Leu) + 34 tRNA(Lys) + 14 tRNA(Met) + 38 tRNA(Phe) + 73 tRNA(Pro) + 70 tRNA(Ser) + 45 tRNA(Thr) + 3 tRNA(Trp) + 59 tRNA(Val) + 49 tRNA(Asp) + 53 tRNA (Glu) + PAS_chr3_0614_peptide in the cytoplasm. r_PAS_chr3_0614_peptide_translation, no gene assigned.
- 846 H2O + 423 ATP + 423 GTP + 10 L-Tyrosyl-tRNA(Tyr) + 12 L-Alanyl-tRNA(Ala) + 9 L-Arginyl-tRNA(Arg) + 13 L-Asparaginyl-tRNA(Asn) + 4 L-Cysteinyl-tRNA(Cys) + 16 L-Glutaminyl-tRNA(Gln) + 14 Glycyl-tRNA(Gly) + L-Histidyl-tRNA(His) + 11 L-Isoleucyl-tRNA(Ile) + 14 L-Leucyl-tRNA(Leu) + 13 L-Lysine-tRNA (Lys) + 5 L-Methionyl-tRNA (Met) + 18 L-Phenylalanyl-tRNA(Phe) + 4 L-Prolyl-tRNA(Pro) + 15 L-Seryl-tRNA(Ser) + 10 L-Threonyl-tRNA(Thr) + L-Tryptophanyl-tRNA(Trp) + 18 L-Valyl-tRNA(Val) + 12 L-Aspartyl-tRNA(Asp) + 11 L-Glutamyl-tRNA(Glu) → 846 H+ + 846 Phosphate + 423 ADP + 423 GDP + 10 tRNA(Tyr) + 12 tRNA(Ala) + 9 tRNA(Arg) + 13 tRNA(Asn) + 4 tRNA(Cys) + 16 tRNA(Gln) + 14 tRNA(Gly) + tRNA(His) + 11 tRNA(Ile) + 14 tRNA(Leu) + 13 tRNA(Lys) + 5 tRNA(Met) + 18 tRNA(Phe) + 4 tRNA(Pro) + 15 tRNA(Ser) + 10 tRNA(Thr) + tRNA(Trp) + 18 tRNA(Val) + 12 tRNA(Asp) + 11 tRNA (Glu) + PAS_chr3_0685_peptide in the cytoplasm. r_PAS_chr3_0685_peptide_translation, no gene assigned.
- 1178 H2O + 589 ATP + 589 GTP + 14 L-Tyrosyl-tRNA(Tyr) + 17 L-Alanyl-tRNA(Ala) + 10 L-Arginyl-tRNA(Arg) + 10 L-Asparaginyl-tRNA(Asn) + L-Cysteinyl-tRNA(Cys) + 23 L-Glutaminyl-tRNA(Gln) + 15 Glycyl-tRNA(Gly) + 10 L-Histidyl-tRNA(His) + 20 L-Isoleucyl-tRNA(Ile) + 41 L-Leucyl-tRNA(Leu) + 10 L-Lysine-tRNA (Lys) + 2 L-Methionyl-tRNA (Met) + 11 L-Phenylalanyl-tRNA(Phe) + 5 L-Prolyl-tRNA(Pro) + 31 L-Seryl-tRNA(Ser) + 9 L-Threonyl-tRNA(Thr) + 2 L-Tryptophanyl-tRNA(Trp) + 20 L-Valyl-tRNA(Val) + 14 L-Aspartyl-tRNA(Asp) + 29 L-Glutamyl-tRNA(Glu) → 1178 H+ + 1178 Phosphate + 589 ADP + 589 GDP + 14 tRNA(Tyr) + 17 tRNA(Ala) + 10 tRNA(Arg) + 10 tRNA(Asn) + tRNA(Cys) + 23 tRNA(Gln) + 15 tRNA(Gly) + 10 tRNA(His) + 20 tRNA(Ile) + 41 tRNA(Leu) + 10 tRNA(Lys) + 2 tRNA(Met) + 11 tRNA(Phe) + 5 tRNA(Pro) + 31 tRNA(Ser) + 9 tRNA(Thr) + 2 tRNA(Trp) + 20 tRNA(Val) + 14 tRNA(Asp) + 29 tRNA (Glu) + PAS_chr3_0690_peptide in the cytoplasm. r_PAS_chr3_0690_peptide_translation, no gene assigned.
- 2322 H2O + 1161 ATP + 1161 GTP + 36 L-Tyrosyl-tRNA(Tyr) + 25 L-Alanyl-tRNA(Ala) + 34 L-Arginyl-tRNA(Arg) + 36 L-Asparaginyl-tRNA(Asn) + 8 L-Cysteinyl-tRNA(Cys) + 18 L-Glutaminyl-tRNA(Gln) + 35 Glycyl-tRNA(Gly) + 16 L-Histidyl-tRNA(His) + 37 L-Isoleucyl-tRNA(Ile) + 52 L-Leucyl-tRNA(Leu) + 34 L-Lysine-tRNA (Lys) + 11 L-Methionyl-tRNA (Met) + 38 L-Phenylalanyl-tRNA(Phe) + 31 L-Prolyl-tRNA(Pro) + 35 L-Seryl-tRNA(Ser) + 24 L-Threonyl-tRNA(Thr) + 9 L-Tryptophanyl-tRNA(Trp) + 28 L-Valyl-tRNA(Val) + 35 L-Aspartyl-tRNA(Asp) + 38 L-Glutamyl-tRNA(Glu) → 2322 H+ + 2322 Phosphate + 1161 ADP + 1161 GDP + 36 tRNA(Tyr) + 25 tRNA(Ala) + 34 tRNA(Arg) + 36 tRNA(Asn) + 8 tRNA(Cys) + 18 tRNA(Gln) + 35 tRNA(Gly) + 16 tRNA(His) + 37 tRNA(Ile) + 52 tRNA(Leu) + 34 tRNA(Lys) + 11 tRNA(Met) + 38 tRNA(Phe) + 31 tRNA(Pro) + 35 tRNA(Ser) + 24 tRNA(Thr) + 9 tRNA(Trp) + 28 tRNA(Val) + 35 tRNA(Asp) + 38 tRNA (Glu) + PAS_chr3_0787_peptide in the cytoplasm. r_PAS_chr3_0787_peptide_translation, no gene assigned.
- 4122 H2O + 2061 ATP + 2061 GTP + 31 L-Tyrosyl-tRNA(Tyr) + 67 L-Alanyl-tRNA(Ala) + 28 L-Arginyl-tRNA(Arg) + 55 L-Asparaginyl-tRNA(Asn) + 9 L-Cysteinyl-tRNA(Cys) + 49 L-Glutaminyl-tRNA(Gln) + 63 Glycyl-tRNA(Gly) + 19 L-Histidyl-tRNA(His) + 64 L-Isoleucyl-tRNA(Ile) + 106 L-Leucyl-tRNA(Leu) + 81 L-Lysine-tRNA (Lys) + 11 L-Methionyl-tRNA (Met) + 56 L-Phenylalanyl-tRNA(Phe) + 53 L-Prolyl-tRNA(Pro) + 71 L-Seryl-tRNA(Ser) + 49 L-Threonyl-tRNA(Thr) + 8 L-Tryptophanyl-tRNA(Trp) + 58 L-Valyl-tRNA(Val) + 76 L-Aspartyl-tRNA(Asp) + 76 L-Glutamyl-tRNA(Glu) → 4122 H+ + 4122 Phosphate + 2061 ADP + 2061 GDP + 31 tRNA(Tyr) + 67 tRNA(Ala) + 28 tRNA(Arg) + 55 tRNA(Asn) + 9 tRNA(Cys) + 49 tRNA(Gln) + 63 tRNA(Gly) + 19 tRNA(His) + 64 tRNA(Ile) + 106 tRNA(Leu) + 81 tRNA(Lys) + 11 tRNA(Met) + 56 tRNA(Phe) + 53 tRNA(Pro) + 71 tRNA(Ser) + 49 tRNA(Thr) + 8 tRNA(Trp) + 58 tRNA(Val) + 76 tRNA(Asp) + 76 tRNA (Glu) + PAS_chr3_0856_peptide in the cytoplasm. r_PAS_chr3_0856_peptide_translation, no gene assigned.
- 674 H2O + 337 ATP + 337 GTP + 6 L-Tyrosyl-tRNA(Tyr) + 9 L-Alanyl-tRNA(Ala) + 9 L-Arginyl-tRNA(Arg) + 6 L-Asparaginyl-tRNA(Asn) + 3 L-Cysteinyl-tRNA(Cys) + 6 L-Glutaminyl-tRNA(Gln) + 8 Glycyl-tRNA(Gly) + 2 L-Histidyl-tRNA(His) + 10 L-Isoleucyl-tRNA(Ile) + 17 L-Leucyl-tRNA(Leu) + 10 L-Lysine-tRNA (Lys) + 4 L-Methionyl-tRNA (Met) + 6 L-Phenylalanyl-tRNA(Phe) + 20 L-Prolyl-tRNA(Pro) + 11 L-Seryl-tRNA(Ser) + 4 L-Threonyl-tRNA(Thr) + 3 L-Tryptophanyl-tRNA(Trp) + 9 L-Valyl-tRNA(Val) + 12 L-Aspartyl-tRNA(Asp) + 13 L-Glutamyl-tRNA(Glu) → 674 H+ + 674 Phosphate + 337 ADP + 337 GDP + 6 tRNA(Tyr) + 9 tRNA(Ala) + 9 tRNA(Arg) + 6 tRNA(Asn) + 3 tRNA(Cys) + 6 tRNA(Gln) + 8 tRNA(Gly) + 2 tRNA(His) + 10 tRNA(Ile) + 17 tRNA(Leu) + 10 tRNA(Lys) + 4 tRNA(Met) + 6 tRNA(Phe) + 20 tRNA(Pro) + 11 tRNA(Ser) + 4 tRNA(Thr) + 3 tRNA(Trp) + 9 tRNA(Val) + 12 tRNA(Asp) + 13 tRNA (Glu) + PAS_chr3_0924_peptide in the cytoplasm. r_PAS_chr3_0924_peptide_translation, no gene assigned.
- 2646 H2O + 1323 ATP + 1323 GTP + 10 L-Tyrosyl-tRNA(Tyr) + 28 L-Alanyl-tRNA(Ala) + 29 L-Arginyl-tRNA(Arg) + 46 L-Asparaginyl-tRNA(Asn) + L-Cysteinyl-tRNA(Cys) + 28 L-Glutaminyl-tRNA(Gln) + 20 Glycyl-tRNA(Gly) + 10 L-Histidyl-tRNA(His) + 44 L-Isoleucyl-tRNA(Ile) + 56 L-Leucyl-tRNA(Leu) + 54 L-Lysine-tRNA (Lys) + 12 L-Methionyl-tRNA (Met) + 26 L-Phenylalanyl-tRNA(Phe) + 27 L-Prolyl-tRNA(Pro) + 64 L-Seryl-tRNA(Ser) + 39 L-Threonyl-tRNA(Thr) + 4 L-Tryptophanyl-tRNA(Trp) + 44 L-Valyl-tRNA(Val) + 51 L-Aspartyl-tRNA(Asp) + 68 L-Glutamyl-tRNA(Glu) → 2646 H+ + 2646 Phosphate + 1323 ADP + 1323 GDP + 10 tRNA(Tyr) + 28 tRNA(Ala) + 29 tRNA(Arg) + 46 tRNA(Asn) + tRNA(Cys) + 28 tRNA(Gln) + 20 tRNA(Gly) + 10 tRNA(His) + 44 tRNA(Ile) + 56 tRNA(Leu) + 54 tRNA(Lys) + 12 tRNA(Met) + 26 tRNA(Phe) + 27 tRNA(Pro) + 64 tRNA(Ser) + 39 tRNA(Thr) + 4 tRNA(Trp) + 44 tRNA(Val) + 51 tRNA(Asp) + 68 tRNA (Glu) + PAS_chr3_0990_peptide in the cytoplasm. r_PAS_chr3_0990_peptide_translation, no gene assigned.
- 1138 H2O + 569 ATP + 569 GTP + 7 L-Tyrosyl-tRNA(Tyr) + 19 L-Alanyl-tRNA(Ala) + 10 L-Arginyl-tRNA(Arg) + 10 L-Asparaginyl-tRNA(Asn) + 2 L-Cysteinyl-tRNA(Cys) + 11 L-Glutaminyl-tRNA(Gln) + 19 Glycyl-tRNA(Gly) + L-Histidyl-tRNA(His) + 20 L-Isoleucyl-tRNA(Ile) + 30 L-Leucyl-tRNA(Leu) + 30 L-Lysine-tRNA (Lys) + 4 L-Methionyl-tRNA (Met) + 19 L-Phenylalanyl-tRNA(Phe) + 15 L-Prolyl-tRNA(Pro) + 23 L-Seryl-tRNA(Ser) + 16 L-Threonyl-tRNA(Thr) + 4 L-Tryptophanyl-tRNA(Trp) + 21 L-Valyl-tRNA(Val) + 9 L-Aspartyl-tRNA(Asp) + 14 L-Glutamyl-tRNA(Glu) → 1138 H+ + 1138 Phosphate + 569 ADP + 569 GDP + 7 tRNA(Tyr) + 19 tRNA(Ala) + 10 tRNA(Arg) + 10 tRNA(Asn) + 2 tRNA(Cys) + 11 tRNA(Gln) + 19 tRNA(Gly) + tRNA(His) + 20 tRNA(Ile) + 30 tRNA(Leu) + 30 tRNA(Lys) + 4 tRNA(Met) + 19 tRNA(Phe) + 15 tRNA(Pro) + 23 tRNA(Ser) + 16 tRNA(Thr) + 4 tRNA(Trp) + 21 tRNA(Val) + 9 tRNA(Asp) + 14 tRNA (Glu) + PAS_chr3_1014_peptide in the cytoplasm. r_PAS_chr3_1014_peptide_translation, no gene assigned.
- 2726 H2O + 1363 ATP + 1363 GTP + 48 L-Tyrosyl-tRNA(Tyr) + 65 L-Alanyl-tRNA(Ala) + 26 L-Arginyl-tRNA(Arg) + 39 L-Asparaginyl-tRNA(Asn) + 9 L-Cysteinyl-tRNA(Cys) + 30 L-Glutaminyl-tRNA(Gln) + 31 Glycyl-tRNA(Gly) + 16 L-Histidyl-tRNA(His) + 34 L-Isoleucyl-tRNA(Ile) + 90 L-Leucyl-tRNA(Leu) + 32 L-Lysine-tRNA (Lys) + 20 L-Methionyl-tRNA (Met) + 29 L-Phenylalanyl-tRNA(Phe) + 30 L-Prolyl-tRNA(Pro) + 44 L-Seryl-tRNA(Ser) + 33 L-Threonyl-tRNA(Thr) + 3 L-Tryptophanyl-tRNA(Trp) + 29 L-Valyl-tRNA(Val) + 37 L-Aspartyl-tRNA(Asp) + 36 L-Glutamyl-tRNA(Glu) → 2726 H+ + 2726 Phosphate + 1363 ADP + 1363 GDP + 48 tRNA(Tyr) + 65 tRNA(Ala) + 26 tRNA(Arg) + 39 tRNA(Asn) + 9 tRNA(Cys) + 30 tRNA(Gln) + 31 tRNA(Gly) + 16 tRNA(His) + 34 tRNA(Ile) + 90 tRNA(Leu) + 32 tRNA(Lys) + 20 tRNA(Met) + 29 tRNA(Phe) + 30 tRNA(Pro) + 44 tRNA(Ser) + 33 tRNA(Thr) + 3 tRNA(Trp) + 29 tRNA(Val) + 37 tRNA(Asp) + 36 tRNA (Glu) + PAS_chr3_1018_peptide in the cytoplasm. r_PAS_chr3_1018_peptide_translation, no gene assigned.
- 766 H2O + 383 ATP + 383 GTP + 8 L-Tyrosyl-tRNA(Tyr) + 7 L-Alanyl-tRNA(Ala) + 8 L-Arginyl-tRNA(Arg) + 12 L-Asparaginyl-tRNA(Asn) + 4 L-Cysteinyl-tRNA(Cys) + 9 L-Glutaminyl-tRNA(Gln) + 11 Glycyl-tRNA(Gly) + 5 L-Histidyl-tRNA(His) + 12 L-Isoleucyl-tRNA(Ile) + 22 L-Leucyl-tRNA(Leu) + 9 L-Lysine-tRNA (Lys) + 4 L-Methionyl-tRNA (Met) + 6 L-Phenylalanyl-tRNA(Phe) + 5 L-Prolyl-tRNA(Pro) + 13 L-Seryl-tRNA(Ser) + 15 L-Threonyl-tRNA(Thr) + 2 L-Tryptophanyl-tRNA(Trp) + 14 L-Valyl-tRNA(Val) + 12 L-Aspartyl-tRNA(Asp) + 13 L-Glutamyl-tRNA(Glu) → 766 H+ + 766 Phosphate + 383 ADP + 383 GDP + 8 tRNA(Tyr) + 7 tRNA(Ala) + 8 tRNA(Arg) + 12 tRNA(Asn) + 4 tRNA(Cys) + 9 tRNA(Gln) + 11 tRNA(Gly) + 5 tRNA(His) + 12 tRNA(Ile) + 22 tRNA(Leu) + 9 tRNA(Lys) + 4 tRNA(Met) + 6 tRNA(Phe) + 5 tRNA(Pro) + 13 tRNA(Ser) + 15 tRNA(Thr) + 2 tRNA(Trp) + 14 tRNA(Val) + 12 tRNA(Asp) + 13 tRNA (Glu) + PAS_chr3_1098_peptide in the cytoplasm. r_PAS_chr3_1098_peptide_translation, no gene assigned.
- 818 H2O + 409 ATP + 409 GTP + 9 L-Tyrosyl-tRNA(Tyr) + 12 L-Alanyl-tRNA(Ala) + 8 L-Arginyl-tRNA(Arg) + 11 L-Asparaginyl-tRNA(Asn) + 3 L-Cysteinyl-tRNA(Cys) + 12 L-Glutaminyl-tRNA(Gln) + 16 Glycyl-tRNA(Gly) + L-Histidyl-tRNA(His) + 16 L-Isoleucyl-tRNA(Ile) + 17 L-Leucyl-tRNA(Leu) + 13 L-Lysine-tRNA (Lys) + 5 L-Methionyl-tRNA (Met) + 8 L-Phenylalanyl-tRNA(Phe) + L-Prolyl-tRNA(Pro) + 17 L-Seryl-tRNA(Ser) + 14 L-Threonyl-tRNA(Thr) + 2 L-Tryptophanyl-tRNA(Trp) + 13 L-Valyl-tRNA(Val) + 15 L-Aspartyl-tRNA(Asp) + 11 L-Glutamyl-tRNA(Glu) → 818 H+ + 818 Phosphate + 409 ADP + 409 GDP + 9 tRNA(Tyr) + 12 tRNA(Ala) + 8 tRNA(Arg) + 11 tRNA(Asn) + 3 tRNA(Cys) + 12 tRNA(Gln) + 16 tRNA(Gly) + tRNA(His) + 16 tRNA(Ile) + 17 tRNA(Leu) + 13 tRNA(Lys) + 5 tRNA(Met) + 8 tRNA(Phe) + tRNA(Pro) + 17 tRNA(Ser) + 14 tRNA(Thr) + 2 tRNA(Trp) + 13 tRNA(Val) + 15 tRNA(Asp) + 11 tRNA (Glu) + PAS_chr3_1167_peptide in the cytoplasm. r_PAS_chr3_1167_peptide_translation, no gene assigned.
- 3598 H2O + 1799 ATP + 1799 GTP + 38 L-Tyrosyl-tRNA(Tyr) + 26 L-Alanyl-tRNA(Ala) + 35 L-Arginyl-tRNA(Arg) + 69 L-Asparaginyl-tRNA(Asn) + 9 L-Cysteinyl-tRNA(Cys) + 46 L-Glutaminyl-tRNA(Gln) + 26 Glycyl-tRNA(Gly) + 22 L-Histidyl-tRNA(His) + 64 L-Isoleucyl-tRNA(Ile) + 127 L-Leucyl-tRNA(Leu) + 64 L-Lysine-tRNA (Lys) + 14 L-Methionyl-tRNA (Met) + 44 L-Phenylalanyl-tRNA(Phe) + 20 L-Prolyl-tRNA(Pro) + 70 L-Seryl-tRNA(Ser) + 44 L-Threonyl-tRNA(Thr) + 7 L-Tryptophanyl-tRNA(Trp) + 46 L-Valyl-tRNA(Val) + 71 L-Aspartyl-tRNA(Asp) + 57 L-Glutamyl-tRNA(Glu) → 3598 H+ + 3598 Phosphate + 1799 ADP + 1799 GDP + 38 tRNA(Tyr) + 26 tRNA(Ala) + 35 tRNA(Arg) + 69 tRNA(Asn) + 9 tRNA(Cys) + 46 tRNA(Gln) + 26 tRNA(Gly) + 22 tRNA(His) + 64 tRNA(Ile) + 127 tRNA(Leu) + 64 tRNA(Lys) + 14 tRNA(Met) + 44 tRNA(Phe) + 20 tRNA(Pro) + 70 tRNA(Ser) + 44 tRNA(Thr) + 7 tRNA(Trp) + 46 tRNA(Val) + 71 tRNA(Asp) + 57 tRNA (Glu) + PAS_chr3_1229_peptide in the cytoplasm. r_PAS_chr3_1229_peptide_translation, no gene assigned.
- 1078 H2O + 539 ATP + 539 GTP + 8 L-Tyrosyl-tRNA(Tyr) + 17 L-Alanyl-tRNA(Ala) + 22 L-Arginyl-tRNA(Arg) + 16 L-Asparaginyl-tRNA(Asn) + 8 L-Cysteinyl-tRNA(Cys) + 9 L-Glutaminyl-tRNA(Gln) + 12 Glycyl-tRNA(Gly) + 3 L-Histidyl-tRNA(His) + 14 L-Isoleucyl-tRNA(Ile) + 29 L-Leucyl-tRNA(Leu) + 13 L-Lysine-tRNA (Lys) + 4 L-Methionyl-tRNA (Met) + 14 L-Phenylalanyl-tRNA(Phe) + 5 L-Prolyl-tRNA(Pro) + 20 L-Seryl-tRNA(Ser) + 14 L-Threonyl-tRNA(Thr) + 3 L-Tryptophanyl-tRNA(Trp) + 25 L-Valyl-tRNA(Val) + 10 L-Aspartyl-tRNA(Asp) + 23 L-Glutamyl-tRNA(Glu) → 1078 H+ + 1078 Phosphate + 539 ADP + 539 GDP + 8 tRNA(Tyr) + 17 tRNA(Ala) + 22 tRNA(Arg) + 16 tRNA(Asn) + 8 tRNA(Cys) + 9 tRNA(Gln) + 12 tRNA(Gly) + 3 tRNA(His) + 14 tRNA(Ile) + 29 tRNA(Leu) + 13 tRNA(Lys) + 4 tRNA(Met) + 14 tRNA(Phe) + 5 tRNA(Pro) + 20 tRNA(Ser) + 14 tRNA(Thr) + 3 tRNA(Trp) + 25 tRNA(Val) + 10 tRNA(Asp) + 23 tRNA (Glu) + PAS_chr3_1259_peptide in the cytoplasm. r_PAS_chr3_1259_peptide_translation, no gene assigned.
- 2910 H2O + 1455 ATP + 1455 GTP + 13 L-Tyrosyl-tRNA(Tyr) + 35 L-Alanyl-tRNA(Ala) + 38 L-Arginyl-tRNA(Arg) + 43 L-Asparaginyl-tRNA(Asn) + 6 L-Cysteinyl-tRNA(Cys) + 44 L-Glutaminyl-tRNA(Gln) + 24 Glycyl-tRNA(Gly) + 21 L-Histidyl-tRNA(His) + 46 L-Isoleucyl-tRNA(Ile) + 85 L-Leucyl-tRNA(Leu) + 60 L-Lysine-tRNA (Lys) + 15 L-Methionyl-tRNA (Met) + 29 L-Phenylalanyl-tRNA(Phe) + 24 L-Prolyl-tRNA(Pro) + 72 L-Seryl-tRNA(Ser) + 41 L-Threonyl-tRNA(Thr) + 5 L-Tryptophanyl-tRNA(Trp) + 31 L-Valyl-tRNA(Val) + 48 L-Aspartyl-tRNA(Asp) + 47 L-Glutamyl-tRNA(Glu) → 2910 H+ + 2910 Phosphate + 1455 ADP + 1455 GDP + 13 tRNA(Tyr) + 35 tRNA(Ala) + 38 tRNA(Arg) + 43 tRNA(Asn) + 6 tRNA(Cys) + 44 tRNA(Gln) + 24 tRNA(Gly) + 21 tRNA(His) + 46 tRNA(Ile) + 85 tRNA(Leu) + 60 tRNA(Lys) + 15 tRNA(Met) + 29 tRNA(Phe) + 24 tRNA(Pro) + 72 tRNA(Ser) + 41 tRNA(Thr) + 5 tRNA(Trp) + 31 tRNA(Val) + 48 tRNA(Asp) + 47 tRNA (Glu) + PAS_chr4_0078_peptide in the cytoplasm. r_PAS_chr4_0078_peptide_translation, no gene assigned.
- 5622 H2O + 2811 ATP + 2811 GTP + 35 L-Tyrosyl-tRNA(Tyr) + 59 L-Alanyl-tRNA(Ala) + 51 L-Arginyl-tRNA(Arg) + 76 L-Asparaginyl-tRNA(Asn) + 12 L-Cysteinyl-tRNA(Cys) + 79 L-Glutaminyl-tRNA(Gln) + 47 Glycyl-tRNA(Gly) + 22 L-Histidyl-tRNA(His) + 93 L-Isoleucyl-tRNA(Ile) + 189 L-Leucyl-tRNA(Leu) + 106 L-Lysine-tRNA (Lys) + 23 L-Methionyl-tRNA (Met) + 42 L-Phenylalanyl-tRNA(Phe) + 43 L-Prolyl-tRNA(Pro) + 123 L-Seryl-tRNA(Ser) + 69 L-Threonyl-tRNA(Thr) + 4 L-Tryptophanyl-tRNA(Trp) + 70 L-Valyl-tRNA(Val) + 90 L-Aspartyl-tRNA(Asp) + 172 L-Glutamyl-tRNA(Glu) → 5622 H+ + 5622 Phosphate + 2811 ADP + 2811 GDP + 35 tRNA(Tyr) + 59 tRNA(Ala) + 51 tRNA(Arg) + 76 tRNA(Asn) + 12 tRNA(Cys) + 79 tRNA(Gln) + 47 tRNA(Gly) + 22 tRNA(His) + 93 tRNA(Ile) + 189 tRNA(Leu) + 106 tRNA(Lys) + 23 tRNA(Met) + 42 tRNA(Phe) + 43 tRNA(Pro) + 123 tRNA(Ser) + 69 tRNA(Thr) + 4 tRNA(Trp) + 70 tRNA(Val) + 90 tRNA(Asp) + 172 tRNA (Glu) + PAS_chr4_0088_peptide in the cytoplasm. r_PAS_chr4_0088_peptide_translation, no gene assigned.
- 1490 H2O + 745 ATP + 745 GTP + 19 L-Tyrosyl-tRNA(Tyr) + 27 L-Alanyl-tRNA(Ala) + 18 L-Arginyl-tRNA(Arg) + 16 L-Asparaginyl-tRNA(Asn) + L-Cysteinyl-tRNA(Cys) + 13 L-Glutaminyl-tRNA(Gln) + 19 Glycyl-tRNA(Gly) + 11 L-Histidyl-tRNA(His) + 14 L-Isoleucyl-tRNA(Ile) + 42 L-Leucyl-tRNA(Leu) + 26 L-Lysine-tRNA (Lys) + 13 L-Methionyl-tRNA (Met) + 16 L-Phenylalanyl-tRNA(Phe) + 21 L-Prolyl-tRNA(Pro) + 23 L-Seryl-tRNA(Ser) + 18 L-Threonyl-tRNA(Thr) + 5 L-Tryptophanyl-tRNA(Trp) + 27 L-Valyl-tRNA(Val) + 16 L-Aspartyl-tRNA(Asp) + 27 L-Glutamyl-tRNA(Glu) → 1490 H+ + 1490 Phosphate + 745 ADP + 745 GDP + 19 tRNA(Tyr) + 27 tRNA(Ala) + 18 tRNA(Arg) + 16 tRNA(Asn) + tRNA(Cys) + 13 tRNA(Gln) + 19 tRNA(Gly) + 11 tRNA(His) + 14 tRNA(Ile) + 42 tRNA(Leu) + 26 tRNA(Lys) + 13 tRNA(Met) + 16 tRNA(Phe) + 21 tRNA(Pro) + 23 tRNA(Ser) + 18 tRNA(Thr) + 5 tRNA(Trp) + 27 tRNA(Val) + 16 tRNA(Asp) + 27 tRNA (Glu) + PAS_chr4_0103_peptide in the cytoplasm. r_PAS_chr4_0103_peptide_translation, no gene assigned.
- 2118 H2O + 1059 ATP + 1059 GTP + 15 L-Tyrosyl-tRNA(Tyr) + 29 L-Alanyl-tRNA(Ala) + 28 L-Arginyl-tRNA(Arg) + 33 L-Asparaginyl-tRNA(Asn) + 9 L-Cysteinyl-tRNA(Cys) + 24 L-Glutaminyl-tRNA(Gln) + 19 Glycyl-tRNA(Gly) + 11 L-Histidyl-tRNA(His) + 40 L-Isoleucyl-tRNA(Ile) + 65 L-Leucyl-tRNA(Leu) + 17 L-Lysine-tRNA (Lys) + 14 L-Methionyl-tRNA (Met) + 25 L-Phenylalanyl-tRNA(Phe) + 19 L-Prolyl-tRNA(Pro) + 55 L-Seryl-tRNA(Ser) + 29 L-Threonyl-tRNA(Thr) + 9 L-Tryptophanyl-tRNA(Trp) + 36 L-Valyl-tRNA(Val) + 28 L-Aspartyl-tRNA(Asp) + 24 L-Glutamyl-tRNA(Glu) → 2118 H+ + 2118 Phosphate + 1059 ADP + 1059 GDP + 15 tRNA(Tyr) + 29 tRNA(Ala) + 28 tRNA(Arg) + 33 tRNA(Asn) + 9 tRNA(Cys) + 24 tRNA(Gln) + 19 tRNA(Gly) + 11 tRNA(His) + 40 tRNA(Ile) + 65 tRNA(Leu) + 17 tRNA(Lys) + 14 tRNA(Met) + 25 tRNA(Phe) + 19 tRNA(Pro) + 55 tRNA(Ser) + 29 tRNA(Thr) + 9 tRNA(Trp) + 36 tRNA(Val) + 28 tRNA(Asp) + 24 tRNA (Glu) + PAS_chr4_0156_peptide in the cytoplasm. r_PAS_chr4_0156_peptide_translation, no gene assigned.
- 3634 H2O + 1817 ATP + 1817 GTP + 25 L-Tyrosyl-tRNA(Tyr) + 65 L-Alanyl-tRNA(Ala) + 33 L-Arginyl-tRNA(Arg) + 49 L-Asparaginyl-tRNA(Asn) + 11 L-Cysteinyl-tRNA(Cys) + 25 L-Glutaminyl-tRNA(Gln) + 34 Glycyl-tRNA(Gly) + 17 L-Histidyl-tRNA(His) + 61 L-Isoleucyl-tRNA(Ile) + 96 L-Leucyl-tRNA(Leu) + 57 L-Lysine-tRNA (Lys) + 17 L-Methionyl-tRNA (Met) + 47 L-Phenylalanyl-tRNA(Phe) + 29 L-Prolyl-tRNA(Pro) + 95 L-Seryl-tRNA(Ser) + 50 L-Threonyl-tRNA(Thr) + 2 L-Tryptophanyl-tRNA(Trp) + 74 L-Valyl-tRNA(Val) + 52 L-Aspartyl-tRNA(Asp) + 69 L-Glutamyl-tRNA(Glu) → 3634 H+ + 3634 Phosphate + 1817 ADP + 1817 GDP + 25 tRNA(Tyr) + 65 tRNA(Ala) + 33 tRNA(Arg) + 49 tRNA(Asn) + 11 tRNA(Cys) + 25 tRNA(Gln) + 34 tRNA(Gly) + 17 tRNA(His) + 61 tRNA(Ile) + 96 tRNA(Leu) + 57 tRNA(Lys) + 17 tRNA(Met) + 47 tRNA(Phe) + 29 tRNA(Pro) + 95 tRNA(Ser) + 50 tRNA(Thr) + 2 tRNA(Trp) + 74 tRNA(Val) + 52 tRNA(Asp) + 69 tRNA (Glu) + PAS_chr4_0225_peptide in the cytoplasm. r_PAS_chr4_0225_peptide_translation, no gene assigned.
- 1530 H2O + 765 ATP + 765 GTP + 19 L-Tyrosyl-tRNA(Tyr) + 19 L-Alanyl-tRNA(Ala) + 20 L-Arginyl-tRNA(Arg) + 27 L-Asparaginyl-tRNA(Asn) + 4 L-Cysteinyl-tRNA(Cys) + 12 L-Glutaminyl-tRNA(Gln) + 16 Glycyl-tRNA(Gly) + 9 L-Histidyl-tRNA(His) + 21 L-Isoleucyl-tRNA(Ile) + 41 L-Leucyl-tRNA(Leu) + 19 L-Lysine-tRNA (Lys) + 10 L-Methionyl-tRNA (Met) + 21 L-Phenylalanyl-tRNA(Phe) + 11 L-Prolyl-tRNA(Pro) + 34 L-Seryl-tRNA(Ser) + 23 L-Threonyl-tRNA(Thr) + 3 L-Tryptophanyl-tRNA(Trp) + 20 L-Valyl-tRNA(Val) + 31 L-Aspartyl-tRNA(Asp) + 22 L-Glutamyl-tRNA(Glu) → 1530 H+ + 1530 Phosphate + 765 ADP + 765 GDP + 19 tRNA(Tyr) + 19 tRNA(Ala) + 20 tRNA(Arg) + 27 tRNA(Asn) + 4 tRNA(Cys) + 12 tRNA(Gln) + 16 tRNA(Gly) + 9 tRNA(His) + 21 tRNA(Ile) + 41 tRNA(Leu) + 19 tRNA(Lys) + 10 tRNA(Met) + 21 tRNA(Phe) + 11 tRNA(Pro) + 34 tRNA(Ser) + 23 tRNA(Thr) + 3 tRNA(Trp) + 20 tRNA(Val) + 31 tRNA(Asp) + 22 tRNA (Glu) + PAS_chr4_0261_peptide in the cytoplasm. r_PAS_chr4_0261_peptide_translation, no gene assigned.
- 2294 H2O + 1147 ATP + 1147 GTP + 10 L-Tyrosyl-tRNA(Tyr) + 37 L-Alanyl-tRNA(Ala) + 22 L-Arginyl-tRNA(Arg) + 35 L-Asparaginyl-tRNA(Asn) + 4 L-Cysteinyl-tRNA(Cys) + 33 L-Glutaminyl-tRNA(Gln) + 27 Glycyl-tRNA(Gly) + 9 L-Histidyl-tRNA(His) + 31 L-Isoleucyl-tRNA(Ile) + 61 L-Leucyl-tRNA(Leu) + 42 L-Lysine-tRNA (Lys) + 8 L-Methionyl-tRNA (Met) + 24 L-Phenylalanyl-tRNA(Phe) + 27 L-Prolyl-tRNA(Pro) + 59 L-Seryl-tRNA(Ser) + 28 L-Threonyl-tRNA(Thr) + 4 L-Tryptophanyl-tRNA(Trp) + 36 L-Valyl-tRNA(Val) + 39 L-Aspartyl-tRNA(Asp) + 37 L-Glutamyl-tRNA(Glu) → 2294 H+ + 2294 Phosphate + 1147 ADP + 1147 GDP + 10 tRNA(Tyr) + 37 tRNA(Ala) + 22 tRNA(Arg) + 35 tRNA(Asn) + 4 tRNA(Cys) + 33 tRNA(Gln) + 27 tRNA(Gly) + 9 tRNA(His) + 31 tRNA(Ile) + 61 tRNA(Leu) + 42 tRNA(Lys) + 8 tRNA(Met) + 24 tRNA(Phe) + 27 tRNA(Pro) + 59 tRNA(Ser) + 28 tRNA(Thr) + 4 tRNA(Trp) + 36 tRNA(Val) + 39 tRNA(Asp) + 37 tRNA (Glu) + PAS_chr4_0297_peptide in the cytoplasm. r_PAS_chr4_0297_peptide_translation, no gene assigned.
- 2078 H2O + 1039 ATP + 1039 GTP + 6 L-Tyrosyl-tRNA(Tyr) + 37 L-Alanyl-tRNA(Ala) + 20 L-Arginyl-tRNA(Arg) + 25 L-Asparaginyl-tRNA(Asn) + 4 L-Cysteinyl-tRNA(Cys) + 36 L-Glutaminyl-tRNA(Gln) + 51 Glycyl-tRNA(Gly) + 3 L-Histidyl-tRNA(His) + 31 L-Isoleucyl-tRNA(Ile) + 34 L-Leucyl-tRNA(Leu) + 46 L-Lysine-tRNA (Lys) + 47 L-Methionyl-tRNA (Met) + 21 L-Phenylalanyl-tRNA(Phe) + 14 L-Prolyl-tRNA(Pro) + 33 L-Seryl-tRNA(Ser) + 23 L-Threonyl-tRNA(Thr) + 31 L-Valyl-tRNA(Val) + 26 L-Aspartyl-tRNA(Asp) + 31 L-Glutamyl-tRNA(Glu) → 2078 H+ + 2078 Phosphate + 1039 ADP + 1039 GDP + 6 tRNA(Tyr) + 37 tRNA(Ala) + 20 tRNA(Arg) + 25 tRNA(Asn) + 4 tRNA(Cys) + 36 tRNA(Gln) + 51 tRNA(Gly) + 3 tRNA(His) + 31 tRNA(Ile) + 34 tRNA(Leu) + 46 tRNA(Lys) + 47 tRNA(Met) + 21 tRNA(Phe) + 14 tRNA(Pro) + 33 tRNA(Ser) + 23 tRNA(Thr) + 31 tRNA(Val) + 26 tRNA(Asp) + 31 tRNA (Glu) + PAS_chr4_0322_peptide in the cytoplasm. r_PAS_chr4_0322_peptide_translation, no gene assigned.